SRR9220420.asm1 (Gibbons-Lab/2021_microbiome_course_data): Terpenoid backbone biosynthesis
Organism: an organism or community that the file does not name
5 reactions and 2 genes.
The model file names no subsystems; reactions are grouped by the subsystem or pathway that their identifiers have in BiGG, VMH, KEGG or MetaCyc, so a group may be only a fragment of its pathway.

1. Geranylgeranyltranstransferase, EC 2.5.1.81
   Geranylgeranyl diphosphate + Isopentenyl diphosphate -> All trans Pentaprenyl diphosphate + Diphosphate  (cytosol)
   Genes: k141_62_13

2. Trans pentaprenyltranstransferase, EC 2.5.1.-
   Isopentenyl diphosphate + All trans Pentaprenyl diphosphate -> All trans Hexaprenyl diphosphate + Diphosphate  (cytosol)
   Genes: k141_62_13

3. Hydroxymethylglutaryl-CoA lyase, EC 4.1.3.4
   Hydroxymethylglutaryl CoA -> Acetoacetate + Acetyl-CoA  (cytosol)

4. MECDPDH4E
   2-C-methyl-D-erythritol 2,4-cyclodiphosphate + Reduced ferredoxin + H+ <-> Oxidized ferredoxin + 1-hydroxy-2-methyl-2-(E)-butenyl 4-diphosphate + H2O  (cytosol)
   Genes: k141_40_59

5. 2C-methyl-D-erythritol 2,4 cyclodiphosphate dehydratase
   2-C-methyl-D-erythritol 2,4-cyclodiphosphate + Nicotinamide adenine dinucleotide phosphate - reduced -> 1-hydroxy-2-methyl-2-(E)-butenyl 4-diphosphate + H2O + Nicotinamide adenine dinucleotide phosphate  (cytosol)
   Genes: k141_40_59

Genes: k141_62_13, k141_40_59